Staphylococcus aureus subsp. aureus Mu50 (ModelSEED/ProjectNotebooks): Naphthalene degradation
Organism: Staphylococcus aureus subsp. aureus Mu50
3 reactions and 1 gene.
The model file names no subsystems; reactions are grouped by the subsystem or pathway that their identifiers have in BiGG, VMH, KEGG or MetaCyc, so a group may be only a fragment of its pathway.

1. salicylate,NADH:oxygen oxidoreductase (rxn04748), EC 1.14.13.1
   2 H+ + O2 + m-Cresotic acid + NADH -> NAD + CO2 + H2O + 4-Methylcatechol  (cytosol)
   Genes: peg_2306

2. salicylate,NADH:oxygen oxidoreductase (rxn04745), EC 1.14.13.1
   2 H+ + O2 + NADH + 4-Hydroxymethylsalicylate -> NAD + CO2 + H2O + 4-Hydroxymethylcatechol  (cytosol)
   Genes: peg_2306

3. salicylate,NADH:oxygen oxidoreductase (rxn04724), EC 1.14.13.1
   2 H+ + O2 + 3-Methylsalicylate + NADH -> NAD + CO2 + 3-Methylcatechol + H2O  (cytosol)
   Genes: peg_2306